Cardiolipin Biosynthesis CL(20:2(11Z,14Z)/20:2(11Z,14Z)/22:6(4Z,7Z,10Z,13Z,16Z,19Z)/16:0) (SMP0329762)

Organism: Mus musculus
Category: Metabolite Pathway / Metabolic

Description
Cardiolipin (CL) is an important component of the inner mitochondrial membrane where it constitutes about 20% of the total lipid composition. It is essential for the optimal function of numerous enzymes that are involved in mitochondrial energy metabolism (Wikipedia). Cardiolipin biosynthesis occurs mainly in the mitochondria, but there also exists an alternative synthesis route for CDP-diacylglycerol that takes place in the endoplasmic reticulum. This second route may supplement this pathway. All membrane-localized enzymes are coloured dark green in the image. First, dihydroxyacetone phosphate (or glycerone phosphate) from glycolysis is used by the cytosolic enzyme glycerol-3-phosphate dehydrogenase [NAD(+)] to synthesize sn-glycerol 3-phosphate. Second, the mitochondrial outer membrane enzyme glycerol-3-phosphate acyltransferase esterifies an acyl-group to the sn-1 position of sn-glycerol 3-phosphate to form 1-acyl-sn-glycerol 3-phosphate (lysophosphatidic acid or LPA). Third, the enzyme 1-acyl-sn-glycerol-3-phosphate acyltransferase converts LPA into phosphatidic acid (PA or 1,2-diacyl-sn-glycerol 3-phosphate) by esterifying an acyl-group to the sn-2 position of the glycerol backbone. PA is then transferred to the inner mitochondrial membrane to continue cardiolipin synthesis. Fourth, magnesium-dependent phosphatidate cytidylyltransferase catalyzes the conversion of PA into CDP-diacylglycerol. Fifth, CDP-diacylglycerol--glycerol-3-phosphate 3-phosphatidyltransferase synthesizes phosphatidylglycerophosphate (PGP). Sixth, phosphatidylglycerophosphatase and protein-tyrosine phosphatase dephosphorylates PGP to form phosphatidylglycerol (PG). Last, cardiolipin synthase catalyzes the synthesis of cardiolipin by transferring a phosphatidyl group from a second CDP-diacylglycerol to PG. It requires a divalent metal cation cofactor.

References
PMID 3027100, PMID 3755721, PMID 3015943, PMID 1721057, PMID 16682971, PMID 16141072